Sulfur metabolism in an organism or community that the file does not name
Subsystem of SRR9220487.asm1 (Gibbons-Lab/2021_microbiome_course_data), a genome-scale metabolic model of an organism or community that the file does not name. It holds 5 reactions and 5 genes.
The model file names no subsystems; reactions are grouped by the subsystem or pathway that their identifiers have in BiGG, VMH, KEGG or MetaCyc, so a group may be only a fragment of its pathway.

1. Adenosine 5'-phosphosulfate reductase; (APSR), EC 1.8.4.10
   Adenosine 5'-phosphosulfate + Reduced thioredoxin => AMP + 2 H+ + Sulfite + Oxidized thioredoxin  (cytosol)
   Genes: k141_110_41 or k141_90_24 or k141_94_16

2. Adenosine 5  phosphosulfate reductase (APSR2)
   Adenosine 5'-phosphosulfate + Glutaredoxin (reduced) => AMP + Glutaredoxin (oxidized) + 2 H+ + Sulfite  (cytosol)
   Genes: k141_124_61

3. FMNH2 dependent monooxygenase  pentanesulfonate (FDMO5)
   Reduced FMN + O2 + Pentanesulfonate => FMN C17H19N4O9P + H2O + H+ + Pentanal + Sulfite  (cytosol)
   Genes: k141_25_93

4. FMNH2 dependent monooxygenase (FDMOtau)
   Reduced FMN + O2 + Taurine => Aminoacetaldehyde + FMN C17H19N4O9P + H2O + H+ + Sulfite  (cytosol)
   Genes: k141_25_93

5. Aminoacetaldehyde oxidation (ALDD31)
   Aminoacetaldehyde + H2O + NAD+ <=> Glycine + 2 H+ + NADH  (cytosol)

Genes: k141_110_41, k141_90_24, k141_94_16, k141_124_61, k141_25_93